Tryptophan metabolism in Lachnospira nov ERR1204071
Subsystem of AGORA2 Lachnospira nov ERR1204071, a genome-scale metabolic model of Lachnospira nov ERR1204071, version 2.01. It holds 8 reactions and 7 genes.
Reactions are grouped by the subsystem they have in other AGORA2 strains.

reaction | equation | compartment | EC | gene rule | PMID
anthranilate synthase | chorismate + L-glutamine => anthranilate + L-glutamate + H+ + Pyruvate | cytoplasm | 4.1.3.27 | ERR1204071.contigs.RAST.CDS.1706 and ERR1204071.contigs.RAST.CDS.1707 | -
anthranilate phosphoribosyltransferase | anthranilate + 5-Phospho-alpha-D-ribose 1-diphosphate => Diphosphate + N-(5-Phospho-D-ribosyl)anthranilate | cytoplasm | 2.4.2.18 | ERR1204071.contigs.RAST.CDS.1678 | -
phosphoribosylanthranilate isomerase | N-(5-Phospho-D-ribosyl)anthranilate <=> 1-(2-Carboxyphenylamino)-1-deoxy-D-ribulose 5-phosphate | cytoplasm | 5.3.1.24 | ERR1204071.contigs.RAST.CDS.1704 | -
indole-3-glycerol-phosphate synthase | 1-(2-Carboxyphenylamino)-1-deoxy-D-ribulose 5-phosphate + H+ => C-(3-Indolyl)-glycerol 3-phosphate + CO2 + H2O | cytoplasm | 4.1.1.48 | ERR1204071.contigs.RAST.CDS.1705 | -
tryptophan synthase (indoleglycerol phosphate) | C-(3-Indolyl)-glycerol 3-phosphate + L-serine => Glyceraldehyde 3-phosphate + H2O + L-tryptophan | cytoplasm | 4.2.1.20 | ERR1204071.contigs.RAST.CDS.1702 and ERR1204071.contigs.RAST.CDS.1703 | -
(1S,2R)-1-C-(indol-3-yl)glycerol 3-phosphate | C-(3-Indolyl)-glycerol 3-phosphate <=> Glyceraldehyde 3-phosphate + Indole | cytoplasm | 4.2.1.20 | ERR1204071.contigs.RAST.CDS.1703 and ERR1204071.contigs.RAST.CDS.1702 | -
tryptophan synthase (indole) | Indole + L-serine => H2O + L-tryptophan | cytoplasm | 4.2.1.122, 4.2.1.20 | ERR1204071.contigs.RAST.CDS.1702 and ERR1204071.contigs.RAST.CDS.1703 | -
anthranilate synthase 2 | chorismate + Ammonium => anthranilate + H2O + H+ + Pyruvate | cytoplasm | 4.1.3.27 | ERR1204071.contigs.RAST.CDS.1707 and ERR1204071.contigs.RAST.CDS.1706 | -